# Cardiolipin Biosynthesis CL(a-13:0/a-13:0/i-19:0/a-21:0) (SMP0043881, PW044785)

Organism: Homo sapiens
Category: Disease

## Summary
Cardiolipin (CL) is an important component of the inner mitochondrial membrane where it constitutes about 20% of the total lipid composition. It is essential for the optimal function of numerous enzymes that are involved in mitochondrial energy metabolism. (Wikipedia) Cardiolipin biosynthesis occurs mainly in the mitochondria, but there also exists an alternative synthesis route for CDP-diacylglycerol that takes place in the endoplasmic reticulum. This second route may supplement this pathway. All membrane-localized enzymes are coloured dark green in the image. First, dihydroxyacetone phosphate (or glycerone phosphate) from glycolysis is used by the cytosolic enzyme glycerol-3-phosphate dehydrogenase [NAD(+)] to synthesize sn-glycerol 3-phosphate. Second, the mitochondrial outer membrane enzyme glycerol-3-phosphate acyltransferase esterifies an acyl-group to the sn-1 position of sn-glycerol 3-phosphate to form 1-acyl-sn-glycerol 3-phosphate (lysophosphatidic acid or LPA). Third, the enzyme 1-acyl-sn-glycerol-3-phosphate acyltransferase converts LPA into phosphatidic acid (PA or 1,2-diacyl-sn-glycerol 3-phosphate) by esterifying an acyl-group to the sn-2 position of the glycerol backbone. PA is then transferred to the inner mitochondrial membrane to continue cardiolipin synthesis. Fourth, magnesium-dependent phosphatidate cytidylyltransferase catalyzes the conversion of PA into CDP-diacylglycerol. Fifth, CDP-diacylglycerol--glycerol-3-phosphate 3-phosphatidyltransferase synthesizes phosphatidylglycerophosphate (PGP). Sixth, phosphatidylglycerophosphatase and protein-tyrosine phosphatase dephosphorylates PGP to form phosphatidylglycerol (PG). Last, cardiolipin synthase catalyzes the synthesis of cardiolipin by transferring a phosphatidyl group from a second CDP-diacylglycerol to PG. It requires a divalent metal cation cofactor. Newly synthesized cardiolipins undergo remodeling, a process carried out by the enzyme tafazzin. A mutated tafazzin gene disrupts this post-synthetic remodeling and causes Barth syndrome (BTHS), an X-linked human disease (PMID: 16973164). BTHS patients seem to lack acyl specificity and consequently, many potential cardiolipin species can exist (PMID: 16226238).

## Steps
1. NADH + Dihydroxyacetone phosphate + Hydrogen Ion => NAD + Glycerol 3-phosphate; enzyme: Glycerol-3-phosphate dehydrogenase [NAD(+)], cytoplasmic (GPD1)
2. Anteisotridecanoyl-CoA + Glycerol 3-phosphate => Coenzyme A + LPA(a-13:0/0:0); enzyme: Glycerol-3-phosphate acyltransferase 1, mitochondrial (GPAM)
3. Anteisotridecanoyl-CoA + LPA(a-13:0/0:0) => Coenzyme A + PA(a-13:0/a-13:0); enzyme: 1-acyl-sn-glycerol-3-phosphate acyltransferase epsilon (AGPAT5)
4. Cytidine triphosphate + PA(a-13:0/a-13:0) => CDP-DG(a-13:0/a-13:0) + Pyrophosphate; enzyme: Phosphatidate cytidylyltransferase 2 (CDS2); EC 2.7.7.41
5. CDP-DG(a-13:0/a-13:0) + Glycerol 3-phosphate => Cytidine monophosphate + PGP(a-13:0/a-13:0); enzyme: CDP-diacylglycerol--glycerol-3-phosphate 3-phosphatidyltransferase, mitochondrial (PGS1); EC 2.7.8.5
6. Water + PGP(a-13:0/a-13:0) => Phosphate + PG(a-13:0/a-13:0); enzyme: Phosphatidylglycerophosphatase and protein-tyrosine phosphatase 1 (PTPMT1)
7. CDP-DG(i-19:0/a-21:0) + PG(a-13:0/a-13:0) => Cytidine monophosphate + CL(a-13:0/a-13:0/i-19:0/a-21:0); enzyme: Cardiolipin synthase (CRLS1)

## Linked pathways
Glycolysis via Dihydroxyacetone phosphate

## Proteins
Phosphatidate cytidylyltransferase 2 (CDS2, O95674); Cardiolipin synthase (CRLS1, Q9UJA2); CDP-diacylglycerol--glycerol-3-phosphate 3-phosphatidyltransferase, mitochondrial (PGS1, Q32NB8); Glycerol-3-phosphate acyltransferase 1, mitochondrial (GPAM, Q9HCL2); Glycerol-3-phosphate dehydrogenase [NAD(+)], cytoplasmic (GPD1, P21695); Phosphatidylglycerophosphatase and protein-tyrosine phosphatase 1 (PTPMT1, Q8WUK0); 1-acyl-sn-glycerol-3-phosphate acyltransferase epsilon (AGPAT5, Q9NUQ2)

## Metabolites
Anteisotridecanoyl-CoA; CDP-DG(a-13:0/a-13:0); CDP-DG(i-19:0/a-21:0); CL(a-13:0/a-13:0/i-19:0/a-21:0); Coenzyme A; Cytidine monophosphate; Cytidine triphosphate; Dihydroxyacetone phosphate; Glycerol 3-phosphate; Hydrogen Ion; LPA(a-13:0/0:0); NAD; NADH; PA(a-13:0/a-13:0); PG(a-13:0/a-13:0); PGP(a-13:0/a-13:0); Phosphate; Pyrophosphate; Water

## References
PMID 16678169, PMID 21173190, PMID 22409430, PMID 18238778, PMID 16460752, PMID 24549054, PMID 7772607, PMID 14702039, PMID 17974005